Tyrosine metabolism in Aeromonas hydrophila subsp hydrophila ATCC 7966
Subsystem of AGORA2 Aeromonas hydrophila subsp hydrophila ATCC 7966, a genome-scale metabolic model of Aeromonas hydrophila subsp hydrophila ATCC 7966, version 2.01. It holds 8 reactions and 14 genes.

1. 3, 4-Dihydroxyphenylethyleneglycol:NAD+ Oxidoreductase (34DHOXPEGOX), EC 1.1.1.1
   3,4-Dihydroxymandelaldehyde + H+ + NADH ⇌ 3,4-Dihydroxyphenylethyleneglycol + NAD+  (cytosol)
   Genes: g.26547.CDS.1248 or g.26547.CDS.2830 or g.26547.CDS.1628

2. Arogenate dehydrogenase (NAD+) (L_AROND), EC 1.3.1.43
   L-Arogenate + NAD+ ⇌ CO2 + NADH + L-tyrosine  (cytosol)
   Genes: 380703.7.1668_10_23.peg

3. 2-iminoacetate synthase (2IMZS)
   S-Adenosyl-L-methionine + NADPH + L-tyrosine ⇌ 5-Deoxyadenosine + H+ + Iminoglycine + L-methionine + NADP+ + p-Cresol  (cytosol)
   Genes: 380703.7.434.peg or 380703.7.435.peg

4. Tyrosine Transaminase (TYRTA), EC 2.6.1.1, 2.6.1.5, 2.6.1.57, 2.6.1.9
   2-Oxoglutarate + L-tyrosine ⇌ 3-(4-hydroxyphenyl)pyruvate + L-glutamate  (cytosol)
   Genes: 380703.7.2197_20.peg or 380703.7.2792_16_21.peg or 380703.7.2792_16_21.peg or 380703.7.3581_21.peg or 380703.7.3752_21.peg or 380703.7.623_16.peg

5. 4-Hydroxyphenylpyruvate:Oxygen Oxidoreductase (34HPPOR), EC 1.13.11.27
   3-(4-hydroxyphenyl)pyruvate + O2 → CO2 + homogentisate  (cytosol)
   Genes: g.26547.CDS.2290 or g.26547.CDS.2290

6. Homogentisate:Oxygen 1, 2-Oxidoreductase (Decyclizing) (HGNTOR), EC 1.13.11.5
   homogentisate + O2 → 4-maleylacetoacetate + H+  (cytosol)
   Genes: g.26547.CDS.2425

7. prephenate dehydrogenase (PPND), EC 1.3.1.12
   NAD+ + Prephenate → 3-(4-hydroxyphenyl)pyruvate + CO2 + NADH  (cytosol)
   Genes: 380703.7.1668_10_23.peg

8. PrephenateNADP+ oxidoreductase(decarboxylating) (PPND2), EC 1.3.1.13
   NADP+ + Prephenate → 3-(4-hydroxyphenyl)pyruvate + CO2 + NADPH  (cytosol)
   Genes: g.26547.CDS.1499

Genes: 380703.7.434.peg, 380703.7.435.peg, g.26547.CDS.1248, g.26547.CDS.2830, g.26547.CDS.1628, g.26547.CDS.2290, g.26547.CDS.2425, 380703.7.1668_10_23.peg, g.26547.CDS.1499, 380703.7.2197_20.peg, 380703.7.2792_16_21.peg, 380703.7.3581_21.peg, 380703.7.3752_21.peg, 380703.7.623_16.peg